# Sulfur metabolism - Alteromonas mediterranea DE
KEGG pathway amc00920
Organism: Alteromonas mediterranea DE (Prokaryotes > Bacteria > other Gammaproteobacteria > Alteromonas)
The steps and any description are KEGG's general ones. This genome's genes are matched to them by orthology.
Only part of this genome's gene assignments is listed here.
Class: Metabolism > Energy metabolism

Sulfur is an essential element for life and the metabolism of organic sulfur compounds plays an important role in the global sulfur cycle. Sulfur occurs in various oxidation states ranging from +6 in sulfate to -2 in sulfide (H2S). Sulfate reduction can occur in both an energy consuming assimilatory pathway and an energy producing dissimilatory pathway. The assimilatory pathway, which is found in a wide range of organisms, produces reduced sulfur compounds for the biosynthesis of S-containing amino acids and does not lead to direct excretion of sulfide. In the dissimilatory pathway, which is restricted to obligatory anaerobic bacterial and archaeal lineages, sulfate (or sulfur) is the terminal electron acceptor of the respiratory chain producing large quantities of inorganic sulfide. Both pathways start from the activation of sulfate by reaction with ATP to form adenylyl sulfate (APS). In the assimilatory pathway APS is converted to 3'-phosphoadenylyl sulfate (PAPS) and then reduced to sulfite, and sulfite is further reduced to sulfide by the assimilatory sulfite reductase. In the dissimilatory pathway APS is directly reduced to sulfite, and sulfite is further reduced to sulfide by the dissimilatory sulfite reductase. The capacity for oxidation of sulfur is quite widespread among bacteria and archaea, comprising phototrophs and chemolithoautotrophs. The SOX (sulfur-oxidation) system is a well-known sulfur oxidation pathway and is found in both photosynthetic and non-photosynthetic sulfur-oxidizing bacteria. Green sulfur bacteria and purple sulfur bacteria carry out anoxygenic photosynthesis with reduced sulfur compounds such as sulfide and elemental sulfur, as well as thiosulfate (in some species with the SOX system), as the electron donor for photoautotrophic growth. In some chemolithoautotrophic sulfur oxidizers (such as Thiobacillus denitrificans), it has been suggested that dissimilatory sulfur reduction enzymes operate in the reverse direction, forming a sulfur oxidation pathway from sulfite to APS and then to sulfate.

Assimilatory sulfate reduction, sulfate => H2S (module M00176, complete in this genome)
1) Sulfate <=> Adenylyl sulfate. ATP + Sulfate <=> Diphosphate + Adenylyl sulfate (R00529, EC 2.7.7.4). Catalysed by sulfate adenylyltransferase subunit 1: cysN (MADE_1006725); sulfate adenylyltransferase subunit 2: MADE_1006740.
2) Adenylyl sulfate => 3'-Phosphoadenylyl sulfate. ATP + Adenylyl sulfate <=> ADP + 3'-Phosphoadenylyl sulfate (R00509, EC 2.7.1.25). Catalysed by adenylylsulfate kinase: MADE_1006735.
3) 3'-Phosphoadenylyl sulfate => Sulfite. Thioredoxin + 3'-Phosphoadenylyl sulfate <=> Thioredoxin disulfide + Sulfite + Adenosine 3',5'-bisphosphate (R02021, EC 1.8.4.8). Catalysed by phosphoadenosine phosphosulfate reductase: MADE_1016730.
4) Sulfite <=> Hydrogen sulfide. Hydrogen sulfide + 3 NADP+ + 3 H2O <=> Sulfite + 3 NADPH + 3 H+ (R00858, EC 1.8.1.2). Catalysed by sulfite reductase (NADPH) flavoprotein alpha-component: cysJ (MADE_1016740); sulfite reductase (NADPH) hemoprotein beta-component: MADE_1016735.

Cysteine biosynthesis, serine => cysteine (module M00021, complete in this genome)
1) L-Serine => O-Acetyl-L-serine. L-Serine + Acetyl-CoA <=> O-Acetyl-L-serine + CoA (R00586, EC 2.3.1.30). Catalysed by serine O-acetyltransferase: MADE_1000990, MADE_1012925.
2) O-Acetyl-L-serine + Hydrogen sulfide => L-Cysteine. O-Acetyl-L-serine + Hydrogen sulfide <=> L-Cysteine + Acetate (R00897, EC 2.5.1.47). Catalysed by cysteine synthase: MADE_1006415, MADE_1010970.

Further reactions
* 3-(Methylthio)propanoyl-CoA => 3-(Methylthio)acryloyl-CoA. 3-(Methylthio)propanoyl-CoA + Acceptor <=> 3-(Methylthio)acryloyl-CoA + Reduced acceptor (R11130, EC 1.3.99.41). Catalysed by 3-(methylsulfanyl)propanoyl-CoA dehydrogenase: MADE_1008830.
* 3'-Phosphoadenylyl sulfate => Adenylyl sulfate. 3'-Phosphoadenylyl sulfate + H2O <=> Adenylyl sulfate + Orthophosphate (R00508, EC 3.1.3.7). Catalysed by 3'(2'), 5'-bisphosphate nucleotidase: MADE_1006730, MADE_1019905.
* Hydrogen sulfide => Polysulfide. n Hydrogen sulfide + n Quinone <=> Polysulfide + n Hydroquinone (R10152, EC 1.8.5.4). Catalysed by sulfide:quinone oxidoreductase: MADE_1000425.
* Thiosulfate => Sulfite. Thiosulfate + Cyanide ion <=> Sulfite + Thiocyanate (R01931, EC 2.8.1.1). Catalysed by thiosulfate/3-mercaptopyruvate sulfurtransferase: MADE_1010510; thiosulfate sulfurtransferase: MADE_1000325; thiosulfate sulfurtransferase: MADE_1015820.
* L-Homoserine => O-Succinyl-L-homoserine. Succinyl-CoA + L-Homoserine <=> CoA + O-Succinyl-L-homoserine (R01777, EC 2.3.1.46). Catalysed by homoserine O-acetyltransferase/O-succinyltransferase: MADE_1007010; homoserine O-succinyltransferase/O-acetyltransferase: MADE_1006030.

Compounds on the reference map, across all species
Acetate; Succinate; 3'-Phosphoadenylyl sulfate; Adenosine 3',5'-bisphosphate; Sulfate; L-Serine; Acetaldehyde; Sulfur; Sulfite; L-Cysteine; L-Homocysteine; Adenylyl sulfate; Taurine; L-Homoserine; Hydrogen sulfide; Thiosulfate; Methanethiol; Dimethyl sulfide; O-Acetyl-L-serine; O-Succinyl-L-homoserine; Trithionate; Tetrathionate; 2-(Methylthio)ethanesulfonate; S,S-Dimethyl-beta-propiothetin; 3-(Methylthio)propanoate; Dimethyl sulfone; Dimethyl sulfoxide; Methanesulfonic acid; Alkanesulfonate; S-Sulfanylglutathione; Polysulfide; 3-(Methylthio)propanoyl-CoA; 3-(Methylthio)acryloyl-CoA

Modules complete in this genome
* Cysteine biosynthesis, serine => cysteine (M00021)
* Assimilatory sulfate reduction, sulfate => H2S (M00176)
